2702.95 (emmamglass/Gardnerella_Pangenome): Amino sugar and nucleotide sugar metabolism
Organism: Gardnerella vaginalis
13 reactions and 13 genes.
The model file names no subsystems; reactions are grouped by the subsystem or pathway that their identifiers have in BiGG, VMH, KEGG or MetaCyc, so a group may be only a fragment of its pathway.
Identifiers like gvg:HMPREF0421_20182 are KEGG genes, often of other species, which seem to stand in for this genome's matching genes.

reaction | equation | compartment | EC | gene rule | PMID
rxn01484_c: N-Acetyl-D-glucosamine-6-phosphate amidohydrolase | N-Acetyl-D-glucosamine 6-phosphate + H2O ⇌ Acetate + D-Glucosamine phosphate | cytosol | 3.5.1.25 | gvg:HMPREF0421_20182 | -
rxn15061_c: D-Glucosamine-6-Phosphate Aminohydrolase (Ketol Isomerizing) | H2O + D-Glucosamine phosphate ⇌ NH3 + 6-O-phosphonato-beta-D-fructofuranose | cytosol | 3.5.99.6 | bbv:HMPREF9228_0180 or bast:BAST_0109 | -
rxn32450_c: Phosphoglucosamine Mutase | D-Glucosamine phosphate ⇌ D-Glucosamine1-phosphate | cytosol | 5.4.2.10 | bgx:ESN35_02370 | -
rxn30020_c: Glucosamine-1-Phosphate N-Acetyltransferase | D-Glucosamine1-phosphate + Acetyl-CoA → CoA + H+ + N-Acetyl-D-glucosamine1-phosphate | cytosol | 2.3.1.157 | bgx:ESN35_06380 | -
rxn30068_c: Udp-N-Acetylglucosamine Diphosphorylase | N-Acetyl-D-glucosamine1-phosphate + UTP ⇌ PPi + UDP-N-acetylglucosamine | cytosol | 2.7.7.23 | bgx:ESN35_06380 | -
rxn00461_c: Phosphoenolpyruvate:Udp-N-Acetyl-D-Glucosamine 1-Carboxyvinyl-Transferase | UDP-N-acetylglucosamine + Phosphoenolpyruvate → UDP-N-acetylglucosamine enolpyruvate + Phosphate | cytosol | 2.5.1.7 | sij:SCIP_1142 | -
rxn02285_c: UDP-N-acetylmuramate:NADP+ oxidoreductase | UDP-MurNAc + NADP ⇌ UDP-N-acetylglucosamine enolpyruvate + NADPH + H+ | cytosol | 1.1.1.158, 1.3.1.98 | badl:BADO_0304 | -
rxn02284_c: UDP-N-acetylmuramate:NADP+ oxidoreductase | UDP-MurNAc + NAD ⇌ NADH + H+ + UDP-N-acetylglucosamine enolpyruvate | cytosol | 1.1.1.158, 1.3.1.98 | badl:BADO_0304 | -
rxn07476_c: Udp-4-Deoxy-4-Formamido-L-Arabinose:Undecaprenyl-Phosphate 4-Deoxy-4-Formamido-L-Arabinosyltransferase | Undecaprenylphosphate + UDP-L-Ara4FN + H+ ⇌ Undecaprenyl phosphate alpha-L-Ara4FN + UDP | cytosol | 2.4.2.-, 2.7.8.30 | dao:Desac_2864 | -
rxn15247_c: alpha-L-arabinan arabinofuranohydrolase | H2O → alpha-L-Arabinose | cytosol | 3.2.1.55 | bun:Bun01g_04010 or blo:BL0544 or hsd:SD1D_0831 | -
rxn01506_c: N-Acetyl-D-glucosamine 6-phosphate 2-epimerase | N-Acetyl-D-glucosamine 6-phosphate ⇌ N-Acetylmannosamine 6-phosphate | cytosol | 5.1.3.9 | bbv:HMPREF9228_0173 | -
rxn06152_c: [1,4-(N-Acetyl-beta-D-glucosaminyl)]n glycanohydrolase | H2O ⇌ N-Acetyl-D-glucosaminide | cytosol | 3.2.1.14 | cbv:U729_637 | -
rxn15160_c: [1,4-(N-Acetyl-beta-D-glucosaminyl)]n glycanohydrolase | H2O → N-Acetyl-beta-D-glucosamine | cytosol | 3.2.1.14 | cbv:U729_637 | -

Genes: gvg:HMPREF0421_20182, badl:BADO_0304, bbv:HMPREF9228_0180, bast:BAST_0109, sij:SCIP_1142, dao:Desac_2864, bun:Bun01g_04010, blo:BL0544, hsd:SD1D_0831, bgx:ESN35_06380, bbv:HMPREF9228_0173, bgx:ESN35_02370, cbv:U729_637